Phenylalanine, tyrosine and tryptophan biosynthesis - Mesorhizobium sp. WSM4906
KEGG pathway mewm00400
Organism: Mesorhizobium sp. WSM4906 (Prokaryotes > Bacteria > Alphaproteobacteria > Mesorhizobium)
The steps and any description are KEGG's general ones. This genome's genes are matched to them by orthology.
Only part of this genome's gene assignments is listed here.
Class: Metabolism > Amino acid metabolism

## Shikimate pathway, phosphoenolpyruvate + erythrose-4P => chorismate (module M00022, complete in this genome)
1. Phosphoenolpyruvate + D-Erythrose 4-phosphate => 2-Dehydro-3-deoxy-D-arabino-heptonate 7-phosphate. Phosphoenolpyruvate + D-Erythrose 4-phosphate + H2O <=> 2-Dehydro-3-deoxy-D-arabino-heptonate 7-phosphate + Orthophosphate (R01826, EC 2.5.1.54). Catalysed by 3-deoxy-7-phosphoheptulonate synthase: QAZ22_18770.
2. 2-Dehydro-3-deoxy-D-arabino-heptonate 7-phosphate => 3-Dehydroquinate. 2-Dehydro-3-deoxy-D-arabino-heptonate 7-phosphate <=> 3-Dehydroquinate + Orthophosphate (R03083, EC 4.2.3.4). Catalysed by 3-dehydroquinate synthase: aroB (QAZ22_09105).
3. 3-Dehydroquinate <=> 3-Dehydroshikimate. 3-Dehydroquinate <=> 3-Dehydroshikimate + H2O (R03084, EC 4.2.1.10). Catalysed by 3-dehydroquinate dehydratase II: aroQ (QAZ22_21710).
4. 3-Dehydroshikimate <=> Shikimate. Reaction R02413.
5. Shikimate => Shikimate 3-phosphate. Reaction R02412.
6. Shikimate 3-phosphate <=> 5-O-(1-Carboxyvinyl)-3-phosphoshikimate. Phosphoenolpyruvate + Shikimate 3-phosphate <=> Orthophosphate + 5-O-(1-Carboxyvinyl)-3-phosphoshikimate (R03460, EC 2.5.1.19). Catalysed by 3-phosphoshikimate 1-carboxyvinyltransferase: aroA (QAZ22_01470).
7. 5-O-(1-Carboxyvinyl)-3-phosphoshikimate => Chorismate. 5-O-(1-Carboxyvinyl)-3-phosphoshikimate <=> Chorismate + Orthophosphate (R01714, EC 4.2.3.5). Catalysed by chorismate synthase: aroC (QAZ22_28685).

## Tryptophan biosynthesis, chorismate => tryptophan (module M00023, complete in this genome)
1. Chorismate => Anthranilate. Chorismate + Ammonia <=> Anthranilate + Pyruvate + H2O (R00985, EC 4.1.3.27). Catalysed by anthranilate synthase: QAZ22_12655. Alternatively: Chorismate + L-Glutamine <=> Anthranilate + Pyruvate + L-Glutamate (R00986, EC 4.1.3.27). Catalysed by anthranilate synthase: QAZ22_12655.
2. Anthranilate <=> N-(5-Phospho-D-ribosyl)anthranilate. Reaction R01073.
3. N-(5-Phospho-D-ribosyl)anthranilate <=> 1-(2-Carboxyphenylamino)-1-deoxy-D-ribulose 5-phosphate. Reaction R03509.
4. 1-(2-Carboxyphenylamino)-1-deoxy-D-ribulose 5-phosphate <=> Indoleglycerol phosphate. 1-(2-Carboxyphenylamino)-1-deoxy-D-ribulose 5-phosphate <=> Indoleglycerol phosphate + CO2 + H2O (R03508, EC 4.1.1.48). Catalysed by indole-3-glycerol phosphate synthase: trpC (QAZ22_20440).
5. Indoleglycerol phosphate <=> L-Tryptophan. L-Serine + Indoleglycerol phosphate <=> L-Tryptophan + D-Glyceraldehyde 3-phosphate + H2O (R02722, EC 4.2.1.20). Catalysed by tryptophan synthase alpha chain: trpA (QAZ22_02830).

## Further reactions
- Indoleglycerol phosphate <=> Indole. Indoleglycerol phosphate <=> Indole + D-Glyceraldehyde 3-phosphate (R02340, EC 4.2.1.20). Catalysed by tryptophan synthase alpha chain: trpA.
- Indole => L-Tryptophan. L-Serine + Indole <=> L-Tryptophan + H2O (R00674, EC 4.2.1.20). Catalysed by tryptophan synthase alpha chain: trpA.
- L-Phenylalanine => L-Tyrosine. Tetrahydrobiopterin + L-Phenylalanine + Oxygen <=> Dihydrobiopterin + L-Tyrosine + H2O (R01795, EC 1.14.16.1). Catalysed by phenylalanine-4-hydroxylase: phhA (QAZ22_03275).

## Modules complete in this genome
- Shikimate pathway, phosphoenolpyruvate + erythrose-4P => chorismate (M00022)
- Tryptophan biosynthesis, chorismate => tryptophan (M00023)
